One subsystem of PC9.15_draft (dr-richard-barker/Myco_tissue_RNAseq), a genome-scale metabolic model of an organism or community that the file does not name: 3 reactions and 2 genes.
The model file names no subsystems; reactions are grouped by the subsystem or pathway that their identifiers have in BiGG, VMH, KEGG or MetaCyc, so a group may be only a fragment of its pathway.

1. RXN66-19, EC 1.1.1.270
   (4alpha,5alpha)-4-methylcholest-8-en-3-one + NADPH + H+ <-> (3beta,4alpha,5alpha)-4-methylcholest-8-en-3-ol + NADP  (cytosol)
   Genes: KAJ8697777.1

2. RXN66-24, EC 1.1.1.270
   (5alpha)-cholest-8-en-3-one + NADPH + H+ <-> Zymostenol + NADP  (cytosol)
   Genes: KAJ8697777.1

3. 24,25-dihydrolanosterol 14-demethylase, EC 1.14.14.154
   24,25-Dihydrolanosterol + 3 Red-NADPH-Hemoprotein-Reductases + 3 O2 -> 3 Flavin + (3beta,5alpha)-4,4-dimethylcholesta-8,14-dien-3-ol + 4 H2O + Formate + 4 H+  (cytosol)
   Genes: KAJ8692964.1

Subsystem: cholesterol biosynthesis II (via 24,25-dihydrolanosterol)